Aminobenzoate degradation in an organism or community that the file does not name
Subsystem of 1121308.8.PATRIC.KEGGprot.bhi (csbl/cdifficile_diet_interactions), a genome-scale metabolic model of an organism or community that the file does not name. It holds 4 reactions and 8 genes.
The model file names no subsystems; reactions are grouped by the subsystem or pathway that their identifiers have in BiGG, VMH, KEGG or MetaCyc, so a group may be only a fragment of its pathway.
The model names genes by KEGG entries, such as lrs:PX52LOC_04805. These are probably homologs, not this organism's own genes.

reaction | equation | compartment | EC | gene rule | PMID
Nitrile aminohydrolase | Cyanobenzene + 2 H2O <-> Benzoate + NH3 | cytosol | 3.5.5.1 | lrs:PX52LOC_04805 or cdf:CD630_28420 | -
Acylamide aminohydrolase | Benzamide + H2O -> NH3 + Benzoate | cytosol | 3.5.1.4 | vei:Veis_0353 or fbt:D770_25305 or lagg:B0E33_10030 | -
4-Hydroxybenzoate Carboxy-Lyase (Phenol-Forming) | 4-Hydroxybenzoate + H+ -> Phenol + CO2 | cytosol | 4.1.1.61 | din:Selin_2041 | -
3-hydroxy-5-oxohexanoyl-CoA:acetate CoA-transferase | 3-Hydroxy-5-oxohexanoate + Acetyl-CoA <-> 3-Hydroxy-5-oxohexanoyl-CoA + Acetate | cytosol | 2.8.3.-, 2.8.3.8 | cdc:CD196_2518 or cdf:CD630_26780 | -

Genes: lrs:PX52LOC_04805, cdf:CD630_28420, vei:Veis_0353, fbt:D770_25305, lagg:B0E33_10030, din:Selin_2041, cdc:CD196_2518, cdf:CD630_26780